# Cardiolipin Biosynthesis CL(10:0/16:0/i-18:0/i-24:0) (SMP0600200)

Organism: Rattus norvegicus
Category: Metabolite Pathway / Metabolic
Propagated by homology from SMP0178339

## Description
Cardiolipin (CL) is an important component of the inner mitochondrial membrane where it constitutes about 20% of the total lipid composition. It is essential for the optimal function of numerous enzymes that are involved in mitochondrial energy metabolism (Wikipedia). Cardiolipin biosynthesis occurs mainly in the mitochondria, but there also exists an alternative synthesis route for CDP-diacylglycerol that takes place in the endoplasmic reticulum. This second route may supplement this pathway. All membrane-localized enzymes are coloured dark green in the image. First, dihydroxyacetone phosphate (or glycerone phosphate) from glycolysis is used by the cytosolic enzyme glycerol-3-phosphate dehydrogenase [NAD(+)] to synthesize sn-glycerol 3-phosphate. Second, the mitochondrial outer membrane enzyme glycerol-3-phosphate acyltransferase esterifies an acyl-group to the sn-1 position of sn-glycerol 3-phosphate to form 1-acyl-sn-glycerol 3-phosphate (lysophosphatidic acid or LPA). Third, the enzyme 1-acyl-sn-glycerol-3-phosphate acyltransferase converts LPA into phosphatidic acid (PA or 1,2-diacyl-sn-glycerol 3-phosphate) by esterifying an acyl-group to the sn-2 position of the glycerol backbone. PA is then transferred to the inner mitochondrial membrane to continue cardiolipin synthesis. Fourth, magnesium-dependent phosphatidate cytidylyltransferase catalyzes the conversion of PA into CDP-diacylglycerol. Fifth, CDP-diacylglycerol--glycerol-3-phosphate 3-phosphatidyltransferase synthesizes phosphatidylglycerophosphate (PGP). Sixth, phosphatidylglycerophosphatase and protein-tyrosine phosphatase dephosphorylates PGP to form phosphatidylglycerol (PG). Last, cardiolipin synthase catalyzes the synthesis of cardiolipin by transferring a phosphatidyl group from a second CDP-diacylglycerol to PG. It requires a divalent metal cation cofactor.

## References
PMID 15057822, PMID 22673903, PMID 15489334, PMID 15632090